Biosynthesis of nucleotide sugars - Cyanothece sp. PCC 7425
KEGG pathway cyn01250
Organism: Cyanothece sp. PCC 7425 (Prokaryotes > Bacteria > Cyanobacteriota > Cyanothece)
Derived from the reference map by orthology, which does not show that the pathway is active here.
Class: Pathway map

UDP-MurNAc biosynthesis, Fru-6P => UDP-MurNAc (module M00995, complete in this genome):
(1) D-Fructose 6-phosphate => D-Glucosamine 6-phosphate. L-Glutamine + D-Fructose 6-phosphate <=> L-Glutamate + D-Glucosamine 6-phosphate (R00768, EC 2.6.1.16). Catalysed by glutamine---fructose-6-phosphate transaminase (isomerizing): Cyan7425_2634, Cyan7425_4894.
(2) D-Glucosamine 6-phosphate => alpha-D-Glucosamine 1-phosphate. alpha-D-Glucosamine 1-phosphate <=> D-Glucosamine 6-phosphate (R02060, EC 5.4.2.10). Catalysed by phosphoglucosamine mutase: Cyan7425_1371.
(3) alpha-D-Glucosamine 1-phosphate => N-Acetyl-alpha-D-glucosamine 1-phosphate. Acetyl-CoA + alpha-D-Glucosamine 1-phosphate <=> CoA + N-Acetyl-alpha-D-glucosamine 1-phosphate (R05332, EC 2.3.1.157). Catalysed by bifunctional UDP-N-acetylglucosamine pyrophosphorylase / glucosamine-1-phosphate N-acetyltransferase: Cyan7425_2448.
(4) N-Acetyl-alpha-D-glucosamine 1-phosphate => UDP-N-acetyl-alpha-D-glucosamine. UTP + N-Acetyl-alpha-D-glucosamine 1-phosphate <=> Diphosphate + UDP-N-acetyl-alpha-D-glucosamine (R00416, EC 2.7.7.23). Catalysed by bifunctional UDP-N-acetylglucosamine pyrophosphorylase / glucosamine-1-phosphate N-acetyltransferase: Cyan7425_2448.
(5) UDP-N-acetyl-alpha-D-glucosamine => UDP-N-acetyl-3-(1-carboxyvinyl)-D-glucosamine. Phosphoenolpyruvate + UDP-N-acetyl-alpha-D-glucosamine <=> UDP-N-acetyl-3-(1-carboxyvinyl)-D-glucosamine + Orthophosphate (R00660, EC 2.5.1.7). Catalysed by UDP-N-acetylglucosamine 1-carboxyvinyltransferase: Cyan7425_2559.
(6) UDP-N-acetyl-3-(1-carboxyvinyl)-D-glucosamine => UDP-N-acetylmuramate. UDP-N-acetylmuramate + NAD+ <=> UDP-N-acetyl-3-(1-carboxyvinyl)-D-glucosamine + NADH + H+ (R03191, EC 1.3.1.98). Catalysed by UDP-N-acetylmuramate dehydrogenase: Cyan7425_0898. Alternatively: UDP-N-acetylmuramate + NADP+ <=> UDP-N-acetyl-3-(1-carboxyvinyl)-D-glucosamine + NADPH + H+ (R03192, EC 1.3.1.98). Catalysed by UDP-N-acetylmuramate dehydrogenase: Cyan7425_0898.

CMP-KDO biosynthesis, ribulose-5P => CMP-KDO (module M00063, complete in this genome):
(1) D-Ribulose 5-phosphate => D-Arabinose 5-phosphate. D-Arabinose 5-phosphate <=> D-Ribulose 5-phosphate (R01530, EC 5.3.1.13). Catalysed by arabinose-5-phosphate isomerase: Cyan7425_4201.
(2) D-Arabinose 5-phosphate => 3-Deoxy-D-manno-octulosonate 8-phosphate. 3-Deoxy-D-manno-octulosonate 8-phosphate + Orthophosphate <=> Phosphoenolpyruvate + D-Arabinose 5-phosphate + H2O (R03254, EC 2.5.1.55). Catalysed by 2-dehydro-3-deoxyphosphooctonate aldolase (KDO 8-P synthase): Cyan7425_4199.
(3) 3-Deoxy-D-manno-octulosonate 8-phosphate => 3-Deoxy-D-manno-octulosonate. 3-Deoxy-D-manno-octulosonate 8-phosphate + H2O <=> 3-Deoxy-D-manno-octulosonate + Orthophosphate (R03350, EC 3.1.3.45). Catalysed by 3-deoxy-D-manno-octulosonate 8-phosphate phosphatase (KDO 8-P phosphatase): Cyan7425_4198.
(4) 3-Deoxy-D-manno-octulosonate => CMP-3-deoxy-D-manno-octulosonate. CTP + 3-Deoxy-D-manno-octulosonate <=> Diphosphate + CMP-3-deoxy-D-manno-octulosonate (R03351, EC 2.7.7.38). Catalysed by 3-deoxy-manno-octulosonate cytidylyltransferase (CMP-KDO synthetase): Cyan7425_4200.

dTDP-L-Rha biosynthesis, Glc-1P => dTDP-L-Rha (module M00793, complete in this genome):
(1) D-Glucose 1-phosphate => dTDP-glucose. dTTP + D-Glucose 1-phosphate <=> Diphosphate + dTDP-glucose (R02328, EC 2.7.7.24). Catalysed by glucose-1-phosphate thymidylyltransferase: Cyan7425_4297.
(2) dTDP-glucose => dTDP-4-oxo-6-deoxy-D-glucose. dTDP-glucose <=> dTDP-4-oxo-6-deoxy-D-glucose + H2O (R06513, EC 4.2.1.46). Catalysed by dTDP-glucose 4,6-dehydratase: Cyan7425_4298.
(3) dTDP-4-oxo-6-deoxy-D-glucose <=> dTDP-4-dehydro-beta-L-rhamnose (R06514, EC 5.1.3.13). Catalysed by dTDP-4-dehydrorhamnose 3,5-epimerase: Cyan7425_4295, Cyan7425_5190.
(4) dTDP-4-dehydro-beta-L-rhamnose => dTDP-L-rhamnose. dTDP-L-rhamnose + NADP+ <=> dTDP-4-dehydro-beta-L-rhamnose + NADPH + H+ (R02777, EC 1.1.1.133). Catalysed by dTDP-4-dehydrorhamnose reductase: Cyan7425_2554, Cyan7425_4296.

UDP-Glc biosynthesis, Glc => UDP-Glc (module M00549, complete in this genome):
(1) alpha-D-Glucose => alpha-D-Glucose 6-phosphate. ATP + alpha-D-Glucose <=> ADP + alpha-D-Glucose 6-phosphate (R01786, EC 2.7.1.2). Catalysed by glucokinase: Cyan7425_0624; glucokinase: Cyan7425_2550.
(2) alpha-D-Glucose 6-phosphate => D-Glucose 1-phosphate. D-Glucose 1-phosphate <=> alpha-D-Glucose 6-phosphate (R00959, EC 5.4.2.2). Catalysed by phosphoglucomutase: Cyan7425_0424.
(3) D-Glucose 1-phosphate => UDP-glucose. UTP + D-Glucose 1-phosphate <=> Diphosphate + UDP-glucose (R00289, EC 2.7.7.9). Catalysed by UTP---glucose-1-phosphate uridylyltransferase: Cyan7425_3932.

GDP-Man biosynthesis, Fru-6P => GDP-Man (module M01000, complete in this genome):
(1) D-Fructose 6-phosphate <=> D-Mannose 6-phosphate. D-Mannose 6-phosphate <=> D-Fructose 6-phosphate (R00772, EC 5.3.1.8). Catalysed by mannose-6-phosphate isomerase: Cyan7425_3828.
(2) D-Mannose 6-phosphate <=> D-Mannose 1-phosphate (R01818, EC 5.4.2.8). Catalysed by mannose-1-phosphate guanylyltransferase / phosphomannomutase: Cyan7425_1501.
(3) D-Mannose 1-phosphate => GDP-mannose. GTP + D-Mannose 1-phosphate <=> Diphosphate + GDP-mannose (R00885, EC 2.7.7.13). Catalysed by mannose-1-phosphate guanylyltransferase: Cyan7425_3610; mannose-1-phosphate guanylyltransferase / phosphomannomutase: Cyan7425_1501.

UDP-Gal biosynthesis, Gal => UDP-Gal (module M00554, complete in this genome):
(1) alpha-D-Galactose => alpha-D-Galactose 1-phosphate. ATP + alpha-D-Galactose <=> ADP + alpha-D-Galactose 1-phosphate (R01092, EC 2.7.1.6). Catalysed by galactokinase: Cyan7425_2152.
(2) alpha-D-Galactose 1-phosphate => UDP-alpha-D-galactose. UDP-glucose + alpha-D-Galactose 1-phosphate <=> D-Glucose 1-phosphate + UDP-alpha-D-galactose (R00955, EC 2.7.7.12). Catalysed by UDPglucose--hexose-1-phosphate uridylyltransferase: Cyan7425_2147.

GDP-L-Fuc biosynthesis, GDP-Man => GDP-L-Fuc (module M01016, complete in this genome):
(1) GDP-mannose => GDP-4-dehydro-6-deoxy-D-mannose. GDP-mannose <=> GDP-4-dehydro-6-deoxy-D-mannose + H2O (R00888, EC 4.2.1.47). Catalysed by GDPmannose 4,6-dehydratase: Cyan7425_0211, Cyan7425_1105.
(2) GDP-4-dehydro-6-deoxy-D-mannose => GDP-L-fucose. GDP-L-fucose + NADP+ <=> GDP-4-dehydro-6-deoxy-D-mannose + NADPH + H+ (R05692, EC 1.1.1.271). Catalysed by GDP-L-fucose synthase: Cyan7425_0212.

UDP-GlcA/GalA biosynthesis, UDP-Glc => UDP-GlcA => UDP-GalA (module M00999, complete in this genome):
(1) UDP-glucose => UDP-glucuronate. UDP-glucose + H2O + 2 NAD+ <=> UDP-glucuronate + 2 NADH + 2 H+ (R00286, EC 1.1.1.22). Catalysed by UDPglucose 6-dehydrogenase: Cyan7425_3290.
(2) UDP-glucuronate <=> UDP-D-galacturonate (R01385, EC 5.1.3.6). Catalysed by UDP-glucuronate 4-epimerase: Cyan7425_3805.

UDP-ManNAcA biosynthesis, UDP-GlcNAc => UDP-ManNAcA (module M01014, complete in this genome):
(1) UDP-N-acetyl-alpha-D-glucosamine <=> UDP-N-acetyl-D-mannosamine (R00420, EC 5.1.3.14). Catalysed by UDP-N-acetylglucosamine 2-epimerase (non-hydrolysing): Cyan7425_1542.
(2) UDP-N-acetyl-D-mannosamine => UDP-N-acetyl-D-mannosaminouronate. UDP-N-acetyl-D-mannosamine + 2 NAD+ + H2O <=> UDP-N-acetyl-D-mannosaminouronate + 2 NADH + 2 H+ (R03317, EC 1.1.1.336). Catalysed by UDP-N-acetyl-D-mannosaminuronic acid dehydrogenase: Cyan7425_3871.

UDP-Galf biosynthesis, UDP-Glc => UDP-Galf (module M01004, complete in this genome):
(1) UDP-glucose <=> UDP-alpha-D-galactose (R00291, EC 5.1.3.2). Catalysed by UDP-glucose 4-epimerase: Cyan7425_2184, Cyan7425_3795, Cyan7425_4827.
(2) UDP-alpha-D-galactose <=> UDP-alpha-D-galactofuranose (R00505, EC 5.4.99.9). Catalysed by UDP-galactopyranose mutase: Cyan7425_2020.

ADP-LDmanHep biosynthesis, sedoheptulose-7P => ADP-LDmanHep (module M00064, partly present):
(1) Sedoheptulose 7-phosphate => D-glycero-beta-D-manno-Heptose 7-phosphate. Reaction R05645. No gene is listed for this step.
(2) D-glycero-beta-D-manno-Heptose 7-phosphate => D-glycero-beta-D-manno-Heptose 1,7-bisphosphate. ATP + D-glycero-beta-D-manno-Heptose 7-phosphate <=> ADP + D-glycero-beta-D-manno-Heptose 1,7-bisphosphate (R05646, EC 2.7.1.167). Catalysed by D-glycero-beta-D-manno-heptose-7-phosphate kinase: Cyan7425_1459, Cyan7425_3730.
(3) D-glycero-beta-D-manno-Heptose 1,7-bisphosphate => D-glycero-beta-D-manno-Heptose 1-phosphate. D-glycero-beta-D-manno-Heptose 1,7-bisphosphate + H2O <=> D-glycero-beta-D-manno-Heptose 1-phosphate + Orthophosphate (R05647, EC 3.1.3.82). Catalysed by D-glycero-D-manno-heptose 1,7-bisphosphate phosphatase: Cyan7425_0618, Cyan7425_1221, Cyan7425_3729.
(4) D-glycero-beta-D-manno-Heptose 1-phosphate => ADP-D-glycero-beta-D-manno-heptose. ATP + D-glycero-beta-D-manno-Heptose 1-phosphate <=> Diphosphate + ADP-D-glycero-beta-D-manno-heptose (R05644, EC 2.7.7.70). Catalysed by D-glycero-beta-D-manno-heptose 1-phosphate adenylyltransferase: Cyan7425_4715.
(5) ADP-D-glycero-beta-D-manno-heptose => ADP-L-glycero-beta-D-manno-heptose. Reaction R05176. No gene is listed for this step.

Further reactions:
* D-Glucose 1-phosphate => CDP-glucose. CTP + D-Glucose 1-phosphate <=> Diphosphate + CDP-glucose (R00956, EC 2.7.7.33). Catalysed by glucose-1-phosphate cytidylyltransferase: Cyan7425_2156, Cyan7425_5185.
* CDP-3,6-dideoxy-D-glucose <=> CDP-3,6-dideoxy-D-mannose (R04266, EC 5.1.3.10). Catalysed by CDP-paratose 2-epimerase: Cyan7425_0420, Cyan7425_0423, Cyan7425_1267.
* UDP-N-acetyl-alpha-D-glucosamine => UDP-N-acetyl-2-amino-2-deoxy-D-glucuronate. UDP-N-acetyl-alpha-D-glucosamine + 2 NAD+ + H2O <=> UDP-N-acetyl-2-amino-2-deoxy-D-glucuronate + 2 NADH + 2 H+ (R00421, EC 1.1.1.136). Catalysed by UDP-N-acetyl-D-glucosamine dehydrogenase: Cyan7425_3870.
* D-glycero-alpha-D-manno-Heptose 1,7-bisphosphate => D-glycero-alpha-D-manno-Heptose 1-phosphate. D-glycero-alpha-D-manno-Heptose 1,7-bisphosphate + H2O <=> D-glycero-alpha-D-manno-Heptose 1-phosphate + Orthophosphate (R09771, EC 3.1.3.83). Catalysed by D-glycero-D-manno-heptose 1,7-bisphosphate phosphatase: Cyan7425_0618, Cyan7425_1221, Cyan7425_3729.
* 1,6-Anhydro-N-acetyl-beta-muramate => N-Acetylmuramic acid 6-phosphate. ATP + 1,6-Anhydro-N-acetyl-beta-muramate + H2O <=> ADP + N-Acetylmuramic acid 6-phosphate (R12755, EC 2.7.1.170). Catalysed by anhydro-N-acetylmuramic acid kinase: Cyan7425_0956.
* UDP-glucuronate => UDP-D-xylose. UDP-glucuronate <=> UDP-D-xylose + CO2 (R01384, EC 4.1.1.35). Catalysed by UDP-glucuronate decarboxylase: Cyan7425_3291.
* D-Glucose 1-phosphate => ADP-glucose. ATP + D-Glucose 1-phosphate <=> Diphosphate + ADP-glucose (R00948, EC 2.7.7.27). Catalysed by glucose-1-phosphate adenylyltransferase: Cyan7425_4763.
* dTDP-6-deoxy-beta-L-talose <=> dTDP-L-rhamnose (R10279, EC 5.1.3.25). Catalysed by dTDP-L-rhamnose 4-epimerase: Cyan7425_2170.
* alpha-D-Glucose 6-phosphate <=> D-Fructose 6-phosphate (R13199, EC 5.3.1.9). Catalysed by glucose-6-phosphate isomerase: Cyan7425_0747.
* UDP-glucose => UDP-6-sulfoquinovose. UDP-glucose + Sulfite <=> UDP-6-sulfoquinovose + H2O (R05775, EC 3.13.1.1). Catalysed by UDP-sulfoquinovose synthase: Cyan7425_0273, Cyan7425_3915.
* UDP-L-arabinose <=> UDP-L-arabinofuranose (R09009, EC 5.4.99.9). Catalysed by UDP-galactopyranose mutase: Cyan7425_2020.
* D-Fructose => D-Fructose 6-phosphate. ATP + D-Fructose <=> ADP + D-Fructose 6-phosphate (R00760, EC 2.7.1.4). Catalysed by fructokinase: Cyan7425_1030.

Modules complete in this genome:
* CMP-KDO biosynthesis, ribulose-5P => CMP-KDO (M00063)
* UDP-Glc biosynthesis, Glc => UDP-Glc (M00549)
* UDP-Gal biosynthesis, Gal => UDP-Gal (M00554)
* dTDP-L-Rha biosynthesis, Glc-1P => dTDP-L-Rha (M00793)
* UDP-GlcNAc biosynthesis, prokaryotes, Fru-6P => UDP-GlcNAc (M00909)
* UDP-MurNAc biosynthesis, Fru-6P => UDP-MurNAc (M00995)
* GDP-L-Fuc biosynthesis, GDP-Man => GDP-L-Fuc (M01016)
* UDP-GlcA/GalA biosynthesis, UDP-Glc => UDP-GlcA => UDP-GalA (M00999)
* UDP-ManNAcA biosynthesis, UDP-GlcNAc => UDP-ManNAcA (M01014)
* UDP-Galf biosynthesis, UDP-Glc => UDP-Galf (M01004)
* GDP-Man biosynthesis, Fru-6P => GDP-Man (M01000)
